One subsystem of AGORA2 Escherichia coli P0298942 7, a genome-scale metabolic model of Escherichia coli P0298942 7, version 2.01: 10 reactions and 19 genes.

1. glutamate racemase, EC 5.1.1.3
   D-Glutamate <-> L-glutamate  (cytosol)
   Genes: 1116144.3.4218.peg

2. 4-aminobutyrate transaminase, EC 2.6.1.19
   4-Aminobutanoate + 2-Oxoglutarate <-> L-glutamate + Succinic semialdehyde  (cytosol)
   Genes: ECP02989427_RS14145 or ECP02989427_RS07430

3. L-Alanine Transaminase, EC 2.6.1.2
   2-Oxoglutarate + L-alanine <-> L-glutamate + Pyruvate  (cytosol)
   Genes: 1116144.3.2657.peg

4. Glutamine Synthetase, EC 6.3.1.2
   ATP + L-glutamate + Ammonium -> ADP + L-glutamine + proton + hydrogenphosphate  (cytosol)
   Genes: 1116144.3.4110_18.peg

5. glutaminase, EC 1.4.1.13, 1.4.7.1, 3.5.1.2, 3.5.1.38, 4.3.3.6, 6.3.4.2, 6.3.5.2, 6.3.5.4, 6.3.5.5
   L-glutamine + Water -> L-glutamate + Ammonium  (cytosol)
   Genes: 1116144.3.1672.peg or 1116144.3.502.peg

6. Glutamate Decarboxylase, EC 4.1.1.15
   L-glutamate + proton -> 4-Aminobutanoate + Carbon dioxide  (cytosol)
   Genes: ECP02989427_RS08255 or ECP02989427_RS18775 or ECP02989427_RS08260

7. L-Glutamate:NADP+ oxidoreductase (transaminating), EC 1.4.1.13
   2 L-glutamate + Nicotinamide adenine dinucleotide phosphate <-> 2-Oxoglutarate + L-glutamine + proton + Nicotinamide adenine dinucleotide phosphate - reduced  (cytosol)
   Genes: ECP02989427_RS17540 and (ECP02989427_RS13990 or ECP02989427_RS17545)

8. glutamate synthase (NADH2), EC 1.4.1.13
   2-Oxoglutarate + L-glutamine + proton + Nicotinamide adenine dinucleotide - reduced -> 2 L-glutamate + Nicotinamide adenine dinucleotide  (cytosol)
   Genes: 1116144.3.2546_2.peg or 1116144.3.2762_2.peg or 1116144.3.3024_2.peg or 1116144.3.3478_1.peg or 1116144.3.3479_2.peg

9. 1-pyrroline-5-carboxylate dehydrogenase, EC 1.5.1.12
   1-Pyrroline-5-carboxylate + 2 Water + Nicotinamide adenine dinucleotide -> L-glutamate + proton + Nicotinamide adenine dinucleotide - reduced  (cytosol)
   Genes: ECP02989427_RS05585

10. 1-pyrroline-5-carboxylate dehydrogenase, EC 1.5.1.12
   L-Glutamate 5-semialdehyde + Water + Nicotinamide adenine dinucleotide -> L-glutamate + 2 proton + Nicotinamide adenine dinucleotide - reduced  (cytosol)
   Genes: ECP02989427_RS05585

Genes: ECP02989427_RS14145, ECP02989427_RS07430, 1116144.3.2657.peg, 1116144.3.4110_18.peg, ECP02989427_RS08255, ECP02989427_RS18775, ECP02989427_RS08260, 1116144.3.1672.peg, 1116144.3.502.peg, ECP02989427_RS17540, ECP02989427_RS13990, ECP02989427_RS17545, 1116144.3.4218.peg, 1116144.3.2546_2.peg, 1116144.3.2762_2.peg, 1116144.3.3024_2.peg, 1116144.3.3478_1.peg, 1116144.3.3479_2.peg, ECP02989427_RS05585

Subsystem: Glutamate metabolism